A KEGG organism pathway
Organism: Microbulbifer sp. CNSA002 (Prokaryotes > Bacteria > other Gammaproteobacteria > Microbulbifer)
Projected from a reference pathway through KEGG orthologs, so not all of it need apply to this organism.
Only part of this genome's gene assignments is listed here.

## Reactions
2-epi-5-epi-Valiolone <=> 5-epi-Valiolone (R11079, EC 5.1.3.33). Catalysed by 2-epi-5-epi-valiolone epimerase: ACG1BZ_11625.
D-Glucose 1-phosphate => dTDP-glucose. dTTP + D-Glucose 1-phosphate <=> Diphosphate + dTDP-glucose (R02328, EC 2.7.7.24). Catalysed by glucose-1-phosphate thymidylyltransferase: rfbA (ACG1BZ_04210).
dTDP-glucose => dTDP-4-oxo-6-deoxy-D-glucose. dTDP-glucose <=> dTDP-4-oxo-6-deoxy-D-glucose + H2O (R06513, EC 4.2.1.46). Catalysed by dTDP-glucose 4,6-dehydratase: rfbB (ACG1BZ_04225).

The pathway described above: Acarbose and validamycin biosynthesis - Microbulbifer sp. CNSA002
KEGG pathway mcns00525
Class: Metabolism > Biosynthesis of other secondary metabolites
